CAG-269_sp904384245 (ParkinsonLab/Chicken_microbiome): even iso-branched-chain fatty acid biosynthesis
Organism: an organism or community that the file does not name
53 reactions and 7 genes.

- H+ + NADH + (2E)-Dodecenoyl-[acp] => NAD + Dodecanoyl-ACP in the cytosol. Dodecanoyl-[acyl-carrier protein]:malonyl-CoA C-acyltransferase(decarboxylating, oxoacyl- and enoyl-reducing) (EC 1.3.1.9), encoded by k141_244_6061_6792 or k141_342_10596_9121 or k141_147_5747_4971.
- H+ + Dodecanoyl-ACP + Malonyl-acyl-carrierprotein- => CO2 + 3-oxotetradecanoyl-acp + ACP in the cytosol. dodecanoyl-[acyl-carrier-protein]:malonyl-[acyl-carrier-protein] C-acyltransferase (decarboxylating) (EC 2.3.1.179, 2.3.1.41), encoded by k141_244_6061_6792 or k141_342_10596_9121 or k141_244_6920_8146 or k141_244_4059_4934.
- H2O + Dodecanoyl-ACP => H+ + ACP + ddca in the cytosol. Dodecanoyl-[acyl-carrier-protein] hydrolase (EC 3.1.2.21), encoded by k141_215_6390_8156.
- (R)-3-Hydroxybutanoyl-[acyl-carrier protein] => H2O + But-2-enoyl-[acyl-carrier protein] in the cytosol. (3R)-3-Hydroxybutanoyl-[acyl-carrier-protein] hydro-lyase (EC 4.2.1.59, 4.2.1.58, 4.2.1.60, 4.2.1.61), no gene assigned.
- H+ + NADH + But-2-enoyl-[acyl-carrier protein] => NAD + Butyryl-ACP in the cytosol. Butyryl-[acyl-carrier protein]:malonyl-CoA C-acyltransferase(decarboxylating, oxoacyl- and enoyl-reducing) (EC 1.3.1.9), encoded by k141_244_6061_6792 or k141_342_10596_9121 or k141_147_5747_4971.
- H+ + Butyryl-ACP + Malonyl-acyl-carrierprotein- => CO2 + 3-Oxohexanoyl-[acp] + ACP in the cytosol. butyryl-[acyl-carrier protein]:malonyl-[acyl-carrier-protein] C-acyltransferase (decarboxylating) (EC 2.3.1.179, 2.3.1.41), encoded by k141_244_6061_6792 or k141_342_10596_9121 or k141_244_6920_8146 or k141_244_4059_4934.
- H+ + NADPH + But-2-enoyl-[acyl-carrier protein] => NADP + Butyryl-ACP in the cytosol. Butyryl-[acyl-carrier protein]:malonyl-CoA C-acyltransferase(decarboxylating, oxoacyl- and enoyl-reducing and thioester-hydrolysing) (EC 1.3.1.39, 1.3.1.10), encoded by k141_147_5744_4989.
- (R)-3-Hydroxyacyl-[acyl-carrier protein] <=> H2O + But-2-enoyl-[acyl-carrier protein] in the cytosol. 3-hydroxyacyl-[acyl-carrier-protein] dehydratase (n-C4:0) (EC 4.2.1.59, 4.2.1.58, 4.2.1.60, 4.2.1.61), no gene assigned.
- D-3-Hydroxyhexanoyl-[acp] <=> H2O + (2E)-Hexenoyl-[acp] in the cytosol. (3R)-3-Hydroxybutanoyl-[acyl-carrier-protein] hydro-lyase (EC 2.3.1.85, 2.3.1.86), encoded by k141_244_6061_6792 or k141_342_10596_9121.
- H+ + NADH + (2E)-Hexenoyl-[acp] => NAD + Hexanoyl-ACP in the cytosol. Hexanoyl-[acyl-carrier protein]:malonyl-CoA C-acyltransferase(decarboxylating, oxoacyl- and enoyl-reducing) (EC 1.3.1.9), encoded by k141_244_6061_6792 or k141_342_10596_9121 or k141_147_5747_4971.
- H+ + Hexanoyl-ACP + Malonyl-acyl-carrierprotein- => CO2 + 3-oxooctanoyl-acp + ACP in the cytosol. hexanoyl-[acyl-carrier protein]:malonyl-[acyl-carrier-protein] C-acyltransferase (decarboxylating) (EC 2.3.1.179, 2.3.1.41), encoded by k141_244_6061_6792 or k141_342_10596_9121 or k141_244_6920_8146 or k141_244_4059_4934.
- H+ + NADPH + (2E)-Hexenoyl-[acp] => NADP + Hexanoyl-ACP in the cytosol. Hexanoyl-[acyl-carrier protein]:oxoacyl- and enoyl-reducing and thioester-hydrolysing) (EC 1.3.1.39, 1.3.1.10), encoded by k141_244_6061_6792 or k141_147_5744_4989.
- R-3-hydroxypalmitoyl-acyl-carrierprotein- <=> H2O + (2E)-Hexadecenoyl-[acp] in the cytosol. (3R)-3-Hydroxypalmitoyl-[acyl-carrier-protein] hydro-lyase (EC 2.3.1.85, 2.3.1.86), encoded by k141_244_6061_6792 or k141_342_10596_9121.
- H+ + NADH + (2E)-Hexadecenoyl-[acp] => NAD + hexadecanoyl-acp in the cytosol. Hexadecanoyl-[acyl-carrier protein]:malonyl-CoA C-acyltransferase(decarboxylating, oxoacyl- and enoyl-reducing) (EC 1.3.1.9), encoded by k141_244_6061_6792 or k141_342_10596_9121 or k141_147_5747_4971.
- H+ + NADPH + (2E)-Hexadecenoyl-[acp] => NADP + hexadecanoyl-acp in the cytosol. Hexadecanoyl-[acyl-carrier protein:malonyl-CoA C-acyltransferase(decarboxylating, oxoacyl- and enoyl-reducing and thioester-hydrolysing) (EC 1.3.1.39, 1.3.1.10), encoded by k141_244_6061_6792 or k141_147_5744_4989.
- H+ + NADH + (2E)-Hexadecenoyl-[acp] => NAD + Palmitoyl-ACP in the cytosol. trans hexadecenoyl-[acp] reductase (EC 1.3.1.9), encoded by k141_147_5747_4971.
- H+ + NADPH + (2E)-Hexadecenoyl-[acp] <=> NADP + Palmitoyl-ACP in the cytosol. trans hexadecenoyl-[acp] reductase (NADPH, B-specific) (EC 1.3.1.39, 1.3.1.10), encoded by k141_147_5744_4989.
- (R)-3-Hydroxydecanoyl-[acyl-carrier protein] <=> H2O + (2E)-Decenoyl-[acp] in the cytosol. (3R)-3-Hydroxybutanoyl-[acyl-carrier-protein] hydro-lyase (EC 2.3.1.85, 2.3.1.86), encoded by k141_244_6061_6792 or k141_342_10596_9121.
- H+ + NADH + (2E)-Decenoyl-[acp] => NAD + Decanoyl-ACP in the cytosol. Decanoyl-[acyl-carrier protein]:malonyl-CoA C-acyltransferase(decarboxylating, oxoacyl- and enoyl-reducing) (EC 1.3.1.9), encoded by k141_244_6061_6792 or k141_342_10596_9121 or k141_147_5747_4971.
- H+ + Decanoyl-ACP + Malonyl-acyl-carrierprotein- => CO2 + 3-oxododecanoyl-acp + ACP in the cytosol. Decanoyl-[acyl-carrier protein]:malonyl-[acyl-carrier-protein] C-acyltransferase (decarboxylating) (EC 2.3.1.179, 2.3.1.41), encoded by k141_244_6061_6792 or k141_342_10596_9121 or k141_244_6920_8146 or k141_244_4059_4934.
- H2O + Decanoyl-ACP => H+ + ACP + Decanoate in the cytosol. fatty-acyl-ACP hydrolase (EC 3.1.2.14), no gene assigned.
- H+ + NADPH + (2E)-Decenoyl-[acp] => NADP + Decanoyl-ACP in the cytosol. Decanoyl-[acyl-carrier protein]:malonyl-CoA C-acyltransferase(decarboxylating, oxoacyl- and enoyl-reducing and thioester-hydrolysing) (EC 1.3.1.39, 1.3.1.10), encoded by k141_244_6061_6792 or k141_147_5744_4989.
- (R)-3-Hydroxyoctanoyl-[acyl-carrier protein] => H2O + (2E)-Octenoyl-[acp] in the cytosol. (3R)-3-Hydroxybutanoyl-[acyl-carrier-protein] hydro-lyase (EC 2.3.1.85, 2.3.1.86), encoded by k141_244_6061_6792 or k141_342_10596_9121.
- H+ + NADH + (2E)-Octenoyl-[acp] => NAD + Octanoyl-ACP in the cytosol. Octanoyl-[acyl-carrier protein]:malonyl-CoA C-acyltransferase(decarboxylating, oxoacyl- and enoyl-reducing) (EC 1.3.1.9), encoded by k141_244_6061_6792 or k141_342_10596_9121 or k141_147_5747_4971.
- H+ + Octanoyl-ACP + Malonyl-acyl-carrierprotein- => CO2 + 3-oxodecanoyl-acp + ACP in the cytosol. Octanoyl-[acyl-carrier protein]:malonyl-[acyl-carrier-protein] C-acyltransferase (decarboxylating) (EC 2.3.1.179, 2.3.1.41), encoded by k141_244_6061_6792 or k141_342_10596_9121 or k141_244_6920_8146 or k141_244_4059_4934.
- H2O + Octanoyl-ACP => H+ + ACP + octanoate in the cytosol. fatty-acyl-ACP hydrolase (EC 3.1.2.14), no gene assigned.
- H+ + NADPH + (2E)-Octenoyl-[acp] => NADP + Octanoyl-ACP in the cytosol. Octanoyl-[acyl-carrier protein]:malonyl-CoA C-acyltransferase(decarboxylating, oxoacyl- and enoyl-reducing and thioester-hydrolysing) (EC 1.3.1.39, 1.3.1.10), encoded by k141_244_6061_6792 or k141_147_5744_4989.
- HMA <=> H2O + (2E)-Tetradecenoyl-[acp] in the cytosol. (3R)-3-Hydroxypalmitoyl-[acyl-carrier-protein] hydro-lyase (EC 2.3.1.85, 2.3.1.86), encoded by k141_244_6061_6792 or k141_342_10596_9121.
- H+ + NADH + (2E)-Tetradecenoyl-[acp] => NAD + Myristoyl-ACP in the cytosol. Tetradecanoyl-[acyl-carrier protein]:malonyl-CoA C-acyltransferase(decarboxylating, oxoacyl- and enoyl-reducing) (EC 1.3.1.9), encoded by k141_244_6061_6792 or k141_342_10596_9121 or k141_147_5747_4971.
- H+ + Myristoyl-ACP + Malonyl-acyl-carrierprotein- => CO2 + 3-oxohexadecanoyl-acp + ACP in the cytosol. Tetradecanoyl-[acyl-carrier protein]:malonyl-[acyl-carrier-protein] C-acyltransferase (decarboxylating) (EC 2.3.1.179, 2.3.1.41), encoded by k141_244_6061_6792 or k141_342_10596_9121 or k141_244_6920_8146 or k141_244_4059_4934.
- H2O + Myristoyl-ACP => H+ + ACP + Myristic acid in the cytosol. fatty-acyl-ACP hydrolase (EC 3.1.2.14), no gene assigned.
- H+ + NADPH + (2E)-Tetradecenoyl-[acp] => NADP + Myristoyl-ACP in the cytosol. Tetradecanoyl-[acyl-carrier protein]:malonyl-CoA C-acyltransferase(decarboxylating, oxoacyl- and enoyl-reducing and thioester-hydrolysing) (EC 1.3.1.39, 1.3.1.10), encoded by k141_244_6061_6792 or k141_147_5744_4989.
- H+ + Malonyl-acyl-carrierprotein- + Acetyl-ACP => CO2 + Acetoacetyl-ACP + ACP in the cytosol. Acyl-[acyl-carrier-protein]:malonyl-[acyl-carrier-protein] C-acyltransferase (decarboxylating) (EC 2.3.1.179, 2.3.1.41), encoded by k141_244_6061_6792 or k141_342_10596_9121 or k141_244_6920_8146 or k141_244_4059_4934.
- H+ + NADPH + (2E)-Dodecenoyl-[acp] => NADP + Dodecanoyl-ACP in the cytosol. Dodecanoyl-[acyl-carrier protein]: malonyl-CoA C-acyltransferase(decarboxylating, oxoacyl- and enoyl-reducing and thioester-hydrolysing) (EC 1.3.1.39, 1.3.1.10), encoded by k141_244_6061_6792 or k141_147_5744_4989.
- H+ + NADH + trans-2,3-Dehydroacyl-[acyl-carrier protein] => NAD + Acyl-[acyl-carrier protein] in the cytosol. acyl-[acyl-carrier-protein]:NAD+ oxidoreductase (EC 1.3.1.9), encoded by k141_147_5747_4971.
- H+ + NADPH + trans-2,3-Dehydroacyl-[acyl-carrier protein] => NADP + Acyl-[acyl-carrier protein] in the cytosol. Acyl-[acyl-carrier protein]:NADP+ oxidoreductase (A-specific) (EC 1.3.1.39, 1.3.1.10), encoded by k141_147_5744_4989.
- R-3-hydroxypalmitoyl-acyl-carrierprotein- <=> H2O + 2-Hexadecenoyl-[acyl-carrier protein] in the cytosol. (3R)-3-Hydroxypalmitoyl-[acyl-carrier protein] hydro-lyase (EC 4.2.1.59, 4.2.1.58, 4.2.1.60, 4.2.1.61), no gene assigned.
- H+ + NADH + (2E)-Octadecenoyl-[acp] => NAD + Stearoyl-[acyl-carrier protein] in the cytosol. rxn07579 (EC 1.3.1.9), encoded by k141_147_5747_4971.
- H2O + Stearoyl-[acyl-carrier protein] => H+ + ACP + ocdca in the cytosol. RXN-9548 (EC 3.1.2.14), no gene assigned.
- (R)-3-hydroxy-cis-dodec-5-enoyl-[acyl-carrier protein] => H2O + trans-3-cis-5-dodecenoyl-[acyl-carrier protein] in the cytosol. 3-hydroxyacyl-[acyl-carrier-protein] dehydratase (n-C12:1) (EC 4.2.1.59, 4.2.1.58, 4.2.1.60, 4.2.1.61), no gene assigned.
- H+ + NADH + trans-3-cis-5-dodecenoyl-[acyl-carrier protein] <=> NAD + cis-dodec-5-enoyl-[acyl-carrier protein] in the cytosol. enoyl-[acyl-carrier-protein] reductase (NADH) (n-C12:1) (EC 1.3.1.9), encoded by k141_147_5747_4971.
- H+ + NADPH + trans-3-cis-5-dodecenoyl-[acyl-carrier protein] <=> NADP + cis-dodec-5-enoyl-[acyl-carrier protein] in the cytosol. enoyl-[acyl-carrier-protein] reductase (NADPH) (n-C12:1) (EC 1.3.1.39, 1.3.1.10), encoded by k141_147_5744_4989.
- (R)-3-hydroxy-cis-myristol-7-eoyl-[acyl-carrier protein] => H2O + trans-3-cis-7-myristoleoyl-[acyl-carrier protein] in the cytosol. 3-hydroxyacyl-[acyl-carrier-protein] dehydratase (n-C14:1) (EC 4.2.1.59, 4.2.1.58, 4.2.1.60, 4.2.1.61), no gene assigned.
- H+ + NADH + trans-3-cis-7-myristoleoyl-[acyl-carrier protein] <=> NAD + Tetradecenoyl-ACP in the cytosol. enoyl-[acyl-carrier-protein] reductase (NADH) (n-C14:1) (EC 1.3.1.9), encoded by k141_147_5747_4971.
- H+ + NADPH + trans-3-cis-7-myristoleoyl-[acyl-carrier protein] <=> NADP + Tetradecenoyl-ACP in the cytosol. enoyl-[acyl-carrier-protein] reductase (NADPH) (n-C14:1) (EC 1.3.1.39, 1.3.1.10), encoded by k141_147_5744_4989.
- (R)-3-hydroxy-cis-palm-9-eoyl-[acyl-carrier protein] => H2O + trans-3-cis-9-palmitoleoyl-[acyl-carrier protein] in the cytosol. 3-hydroxyacyl-[acyl-carrier-protein] dehydratase (n-C16:1) (EC 4.2.1.59, 4.2.1.58, 4.2.1.60, 4.2.1.61), no gene assigned.
- H+ + NADH + trans-3-cis-9-palmitoleoyl-[acyl-carrier protein] <=> NAD + Hexadecenoyl-ACP in the cytosol. enoyl-[acyl-carrier-protein] reductase (NADH) (n-C16:1) (EC 1.3.1.9), encoded by k141_147_5747_4971.
- H+ + NADPH + trans-3-cis-9-palmitoleoyl-[acyl-carrier protein] <=> NADP + Hexadecenoyl-ACP in the cytosol. enoyl-[acyl-carrier-protein] reductase (NADPH) (n-C16:1) (EC 1.3.1.39, 1.3.1.10), encoded by k141_147_5744_4989.
- R-3-Hydroxyoctadecanoyl-acyl-carrierprotein- => H2O + trans-octadec-2-enoyl-[acyl-carrier protein] in the cytosol. 3-hydroxyacyl-[acyl-carrier-protein] dehydratase (n-C18:0) (EC 4.2.1.59, 4.2.1.58, 4.2.1.60, 4.2.1.61), no gene assigned.
- (R)-3-hydroxy-cis-vacc-11-enoyl-[acyl-carrier protein] => H2O + trans-3-cis-11-vacceoyl-[acyl-carrier protein] in the cytosol. 3-hydroxyacyl-[acyl-carrier-protein] dehydratase (n-C18:1) (EC 4.2.1.59, 4.2.1.58, 4.2.1.60, 4.2.1.61), no gene assigned.
- H+ + NADH + trans-3-cis-11-vacceoyl-[acyl-carrier protein] <=> NAD + Octadecenoyl-ACP in the cytosol. enoyl-[acyl-carrier-protein] reductase (NADH) (n-C18:1) (EC 1.3.1.9), encoded by k141_147_5747_4971.
- H+ + NADPH + trans-3-cis-11-vacceoyl-[acyl-carrier protein] <=> NADP + Octadecenoyl-ACP in the cytosol. enoyl-[acyl-carrier-protein] reductase (NADPH) (n-C18:1) (EC 1.3.1.39, 1.3.1.10), encoded by k141_147_5744_4989.
- H2O + Octadecanoyl-ACP => H+ + ACP + ocdca in the cytosol. fatty-acyl-ACP hydrolase (EC 3.1.2.14), no gene assigned.